One subsystem of Path2Models BMID000000142527, a genome-scale metabolic model of Helicobacter pylori Shi169: 16 reactions and 10 genes.
The model assigns no subsystems; reactions are grouped by the KEGG pathway of their KEGG reaction, so a group may be only a fragment of its pathway. Arrows are two-way because the pipeline did not curate directions.

1. Biotinyl-5'-AMP:apo-[carboxylase] ligase (AMP-forming), EC 6.3.4.10, 6.3.4.11, 6.3.4.15, 6.3.4.9
   H(+) + AMP + Holo-[carboxylase] ⇌ biotinyl-5'-AMP + Apo-[carboxylase]  (intracellular)
   Genes: HPSH169_05635

2. biotin:CoA ligase (AMP-forming), EC 6.2.1.11, 6.3.4.10, 6.3.4.11, 6.3.4.15, 6.3.4.9
   H(+) + ATP + biotin ⇌ diphosphate(3-) + biotinyl-5'-AMP  (intracellular)
   Genes: HPSH169_05635

3. 7,8-Diaminononanoate:carbon-dioxide cyclo-ligase, EC 6.3.3.3
   3 H(+) + dethiobiotin(1-) + ADP + phosphate ⇌ 7,8-diaminononanoate cation + CO(2) + ATP  (intracellular)
   Genes: HPSH169_00135

4. 6-Carboxyhexanoyl-CoA:L-alanine C-carboxyhexanoyltransferase (decarboxylating), EC 2.3.1.47
   H(+) + L-alanine zwitterion + pimeloyl-CoA(5-) ⇌ 8-amino-7-oxononanoic acid zwitterion + CoA + CO(2)  (intracellular)
   Genes: HPSH169_03085

5. S-Adenosyl-L-methionine:8-amino-7-oxononanoate aminotransferase, EC 2.6.1.62
   8-amino-7-oxononanoic acid zwitterion + S-adenosyl-L-methionine ⇌ 7,8-diaminononanoate cation + S-adenosyl-4-methylthio-2-oxobutanoate  (intracellular)
   Genes: HPSH169_04980

6. RXN-11484.c, EC 2.3.1.47
   8-amino-7-oxononanoic acid zwitterion + CO(2) + holo-[acyl-carrier protein] ⇌ Pimelyl-[acyl-carrier protein] + L-alanine zwitterion  (intracellular)
   Genes: HPSH169_03085

7. glutaryl-[acp]-methyl-ester:malonyl-[acyl-carrier protein] C-acyltransferase (decarboxylating), EC 2.3.1.179, 2.3.1.41
   CO(2) + holo-[acyl-carrier protein] + 3-Ketopimeloyl-[acp] methyl ester ⇌ carboxyacetyl-[acyl-carrier protein] + Glutaryl-[acp] methyl ester  (intracellular)
   Genes: HPSH169_02875

8. glutaryl-[acp]-methyl-ester:NADP+ oxidoreductase, EC 1.3.1.10
   H(+) + NADPH + Enoylglutaryl-[acp] methyl ester ⇌ NADP(+) + Glutaryl-[acp] methyl ester  (intracellular)
   Genes: HPSH169_00960

9. 3-hydroxyglutaryl-[acp]-methyl-ester:NADP+ oxidoreductase, EC 1.1.1.100
   H(+) + NADPH + 3-Ketoglutaryl-[acp] methyl ester ⇌ NADP(+) + 3-Hydroxyglutaryl-[acp] methyl ester  (intracellular)
   Genes: HPSH169_02890

10. 3-hydroxyglutaryl-[acp]-methyl-ester hydro-lyase, EC 4.2.1.59
   H2O + Enoylglutaryl-[acp] methyl ester ⇌ 3-Hydroxyglutaryl-[acp] methyl ester  (intracellular)
   Genes: HPSH169_06845

11. 3-hydroxypimeloyl-[acp]-methyl-ester:NADP+ oxidoreductase, EC 1.1.1.100
   H(+) + NADPH + 3-Ketopimeloyl-[acp] methyl ester ⇌ NADP(+) + 3-Hydroxypimeloyl-[acp] methyl ester  (intracellular)
   Genes: HPSH169_02890

12. 3-hydroxypimeloyl-[acp]-methyl-ester hydro-lyase, EC 4.2.1.59
   H2O + Enoylpimeloyl-[acp] methyl ester ⇌ 3-Hydroxypimeloyl-[acp] methyl ester  (intracellular)
   Genes: HPSH169_06845

13. pimelyl-[acyl-carrier protein]-methyl-ester:NADP+ oxidoreductase, EC 1.3.1.10
   H(+) + NADPH + Enoylpimeloyl-[acp] methyl ester ⇌ Pimelyl-[acyl-carrier protein] methyl ester + NADP(+)  (intracellular)
   Genes: HPSH169_00960

14. S-adenosyl-L-methionine:malonyl-CoA O-methyltransferase, EC 2.1.1.197
   H(+) + S-adenosyl-L-homocysteine + Malonyl-[acp] methyl ester ⇌ S-adenosyl-L-methionine + carboxyacetyl-[acyl-carrier protein]  (intracellular)
   Genes: HPSH169_06240

15. dethiobiotin:sulfur sulfurtransferase, EC 2.8.1.6
   2 H(+) + dethiobiotin(1-) + 2 S-adenosyl-L-methionine + 2 e(-) + a sulfur acceptor ⇌ biotin + 2 5'-deoxyadenosine + 2 L-methionine zwitterion  (intracellular)
   Genes: HPSH169_06900

16. malonyl-[acyl-carrier protein]-methyl-ester:malonyl-[acyl-carrier protein] C-acyltransferase, EC 2.3.1.179, 2.3.1.41
   CO(2) + holo-[acyl-carrier protein] + 3-Ketoglutaryl-[acp] methyl ester ⇌ carboxyacetyl-[acyl-carrier protein] + Malonyl-[acp] methyl ester  (intracellular)
   Genes: HPSH169_02875

Subsystem: Biotin metabolism